"Glutamate metabolism" in an organism or community that the file does not name
Subsystem of iPfu, Genome-scale metabolic model of Pyrococcus furiosus Strain DSM 3638 (zhanglab/GEM-iPfu), a genome-scale metabolic model of an organism or community that the file does not name. It holds 5 reactions and 4 genes.

reaction | equation | compartment | EC | gene rule | PMID
5-phosphoribosylamine:diphosphate phospho-alpha-D-ribosyltransferase (glutamate-amidating) | H2O + L-Glutamine (Gln-L) + 5-Phospho-alpha-D-ribose 1-diphosphate (PRPP) -> Diphosphate + L-Glutamic acid (Glu-L) + 5-Phospho-beta-D-ribosylamine (Pram) | cytosol | 2.4.2.14 | PF0154 | -
L-Glutamate:NADP+ oxidoreductase (deaminating) | H2O + NADP + L-Glutamic acid (Glu-L) <-> NADPH + Ammonia + 2-Oxoglutarate (Akg) + Proton (H+) | cytosol | 1.4.1.3, 1.4.1.4, 1.4.1.13 | PF1602 | 1765079, 8406037
4-aminobutanoate:omega-aminotransferase (GABA-AT) | 2-Oxoglutarate (Akg) + 4-Aminobutanoate <-> L-Glutamic acid (Glu-L) + Succinic semialdehyde | cytosol | 2.6.1.19 | PF1421 | -
L-Glutamate:tRNA(Gln) ligase (AMP-forming) | ATP + L-Glutamic acid (Glu-L) + tRNA(Gln) <-> Diphosphate + AMP + L-glutaminyl-tRNA(gln) | cytosol | 6.1.1.24 | PF1753 | -
L-glutamate:tRNA(Glu) ligase (AMP-forming) | ATP + L-Glutamic acid (Glu-L) + tRNA(Glu) <-> Diphosphate + AMP + L-Glutamyl-tRNA(Glu) | cytosol | 6.1.1.17, 6.1.1.24 | PF1753 | -

Genes: PF1602, PF0154, PF1421, PF1753